One subsystem of filtered-Reactions.tbl (DriesClose/Validation-PaRMMoSaHN), a genome-scale metabolic model of an organism or community that the file does not name: 5 reactions and 4 genes.

1. ATP:(R)-glycerate 3-phosphotransferase, EC 2.7.1.31
   ATP + Glycerate -> H+ + ADP + 3-Phosphoglycerate  (cytosol)
   Genes: KDHFCO_08775 or KDHFCO_08780
   KEGG R01514; MetaNetX MNXR100328

2. ATP:(R)-glycerate 2-phosphotransferase, EC 2.7.1.31
   ATP + Glycerate -> H+ + ADP + 2-Phospho-D-glycerate  (cytosol)
   Genes: KDHFCO_08775 or KDHFCO_08780
   KEGG R08572; MetaNetX MNXR100329

3. L-Serine:glyoxylate aminotransferase, EC 2.6.1.45
   Glyoxalate + L-Serine <-> Glycine + Hydroxypyruvate  (cytosol)
   Genes: KDHFCO_02425
   KEGG R00588; MetaNetX MNXR104361

4. 5,10-Methylenetetrahydrofolate:glycine hydroxymethyltransferase, EC 2.1.2.1
   H2O + Glycine + 5-10-Methylenetetrahydrofolate <-> L-Serine + Tetrahydrofolate  (cytosol)
   Genes: KDHFCO_02995
   KEGG R00945; MetaNetX MNXR100142

5. 5,10-methylenetetrahydromethanopterin:glycine hydroxymethyltransferase, EC 2.1.2.1
   L-Serine + H4MPT -> H2O + Glycine + 5,10-Methylenetetrahydromethanopterin  (cytosol)
   Genes: KDHFCO_02995 Closed in the default model.

Subsystem: photorespiration III